Propanoate metabolism in Enterococcus faecium E0679
Subsystem of AGORA2 Enterococcus faecium E0679, a genome-scale metabolic model of Enterococcus faecium E0679, version 2.01. It holds 4 reactions and 4 genes.

1. Acetoacetyl Coenzyme A:Acetate Coa-Transferase (AACOAT), EC 6.2.1.16
   Acetoacetate + ATP + Coenzyme A -> Acetoacetyl-CoA + AMP + Diphosphate  (cytosol)
   Genes: OGI_RS04810 and unknown gene

2. 2-Oxobutanoate formate lyase (OBTFL), EC 2.3.1.54
   2-Oxobutanoate + Coenzyme A -> Formate + Propanoyl-CoA  (cytosol)
   Genes: OGI_RS05995

3. Phosphate acetyltransferase (PTA2), EC 2.3.1.8
   hydrogenphosphate + Propanoyl-CoA -> Coenzyme A + Propanoyl phosphate  (cytosol)
   Genes: OGI_RS10610

4. Propionate kinase (PPAKr), EC 2.7.2.1
   ADP + Propanoyl phosphate <-> ATP + Propionate  (cytosol)
   Genes: OGI_RS08955